One subsystem of Path2Models BMID000000140924, a genome-scale metabolic model of Thermoanaerobacter italicus (strain DSM 9252 / Ab9): 2 reactions and 4 genes.
The model assigns no subsystems; reactions are grouped by the KEGG pathway of their KEGG reaction, so a group may be only a fragment of its pathway. Arrows are two-way because the pipeline did not curate directions.

reaction | equation | compartment | EC | gene rule | PMID
ATP:D-glucose 6-phosphotransferase | H(+) + beta-D-glucose 6-phosphate(2-) + ADP <=> ATP + D-glucopyranose | intracellular | 2.7.1.1, 2.7.1.2 | Thit_0081 or Thit_1762 | -
FMNH2:NAD+ oxidoreductase | 2 H(+) + NADH(2-) + flavin mononucleotide <=> FMNH2 + NAD(+) | intracellular | 1.5.1.-, 1.5.1.29, 1.5.1.39, 1.5.1.41, 1.5.1.42 | MetaCyc_GHTM_12_MONOMER or MetaCyc_GHTM_985_MONOMER | -

Genes: Thit_0081, Thit_1762, MetaCyc_GHTM_12_MONOMER, MetaCyc_GHTM_985_MONOMER

Subsystem: Butirosin and neomycin biosynthesis